Glyoxylate and dicarboxylate metabolism - Shewanella sp. W3-18-1
KEGG pathway shw00630
Organism: Shewanella sp. W3-18-1 (Prokaryotes > Bacteria > other Gammaproteobacteria > Shewanella)
The steps and any description are KEGG's general ones. This genome's genes are matched to them by orthology.
Class: Metabolism > Carbohydrate metabolism

Glyoxylate cycle (module M00012, complete in this genome):
(1) Acetyl-CoA + Oxaloacetate <=> Citrate. Citrate + CoA <=> Acetyl-CoA + H2O + Oxaloacetate (R00351, EC 2.3.3.1). Catalysed by citrate synthase: Sputw3181_1734.
(2) Citrate <=> cis-Aconitate. Citrate <=> cis-Aconitate + H2O (R01325, EC 4.2.1.3). Catalysed by aconitate hydratase 2 / 2-methylisocitrate dehydratase: Sputw3181_0534.
(3) cis-Aconitate <=> Isocitrate. Isocitrate <=> cis-Aconitate + H2O (R01900, EC 4.2.1.3). Catalysed by aconitate hydratase 2 / 2-methylisocitrate dehydratase: Sputw3181_0534.
(4) Isocitrate => Glyoxylate. Isocitrate <=> Succinate + Glyoxylate (R00479, EC 4.1.3.1). Catalysed by isocitrate/methylisocitrate lyase: Sputw3181_2865.
(5) Acetyl-CoA + Glyoxylate <=> (S)-Malate. (S)-Malate + CoA <=> Acetyl-CoA + H2O + Glyoxylate (R00472, EC 2.3.3.9). Catalysed by malate synthase: Sputw3181_2866.
(6) (S)-Malate <=> Oxaloacetate. (S)-Malate + NAD+ <=> Oxaloacetate + NADH + H+ (R00342, EC 1.1.1.37). Catalysed by malate dehydrogenase: Sputw3181_0722.

Photorespiration (module M00532, partly present):
(1) D-Ribulose 1,5-bisphosphate => 2-Phosphoglycolate + 3-Phospho-D-glycerate. Reaction R03140. No gene is listed for this step.
(2) 2-Phosphoglycolate => Glycolate. 2-Phosphoglycolate + H2O <=> Glycolate + Orthophosphate (R01334, EC 3.1.3.18). Catalysed by phosphoglycolate phosphatase: Sputw3181_2447, Sputw3181_3841.
(3) Glycolate + Oxygen <=> Glyoxylate + Hydrogen peroxide. Reaction R00475. No gene is listed for this step.
(4) Hydrogen peroxide => Oxygen. 2 Hydrogen peroxide <=> Oxygen + 2 H2O (R00009, EC 1.11.1.6). Catalysed by catalase: Sputw3181_3582, Sputw3181_2629.
(5) From the product of step 3: Glyoxylate + L-Glutamate => 2-Oxoglutarate + Glycine. Glycine + 2-Oxoglutarate <=> Glyoxylate + L-Glutamate (R00372, EC 2.6.1.44). Catalysed by alanine-glyoxylate transaminase / serine-glyoxylate transaminase / serine-pyruvate transaminase: Sputw3181_3750.
* Alternative to step 5: Glyoxylate => Glycine. L-Alanine + Glyoxylate <=> Pyruvate + Glycine (R00369, EC 2.6.1.44). Catalysed by alanine-glyoxylate transaminase / serine-glyoxylate transaminase / serine-pyruvate transaminase: Sputw3181_3750.
(6) Glycine => L-Serine. 5,10-Methylenetetrahydrofolate + Glycine + H2O <=> Tetrahydrofolate + L-Serine (R00945, EC 2.1.2.1). Catalysed by glycine hydroxymethyltransferase: Sputw3181_1232.
(7) L-Serine + Glyoxylate <=> Hydroxypyruvate + Glycine (R00588, EC 2.6.1.45). Catalysed by alanine-glyoxylate transaminase / serine-glyoxylate transaminase / serine-pyruvate transaminase: Sputw3181_3750.
(8) Hydroxypyruvate => D-Glycerate. D-Glycerate + NAD+ <=> Hydroxypyruvate + NADH + H+ (R01388, EC 1.1.1.29). Catalysed by glycerate dehydrogenase: Sputw3181_3170.
(9) D-Glycerate => 3-Phospho-D-glycerate. Reaction R01514. No gene is listed for this step.
(10) From the product of step 7: Glycine => Ammonia. Glycine + Tetrahydrofolate + NAD+ <=> 5,10-Methylenetetrahydrofolate + Ammonia + CO2 + NADH + H+ (R01221, EC 1.4.1.27). Catalysed by glycine cleavage system P protein (glycine dehydrogenase): Sputw3181_0732; dihydrolipoyl dehydrogenase: Sputw3181_0528; glycine cleavage system T protein (aminomethyltransferase): Sputw3181_0730; glycine cleavage system H protein: Sputw3181_0731.

Further reactions:
* Acetyl-CoA => Acetoacetyl-CoA. 2 Acetyl-CoA <=> CoA + Acetoacetyl-CoA (R00238, EC 2.3.1.9). Catalysed by acetyl-CoA C-acetyltransferase: Sputw3181_2704.
* Formate <=> CO2. Formate + NAD+ <=> H+ + CO2 + NADH (R00519, EC 1.17.1.9). Catalysed by formate dehydrogenase major subunit: Sputw3181_0894, Sputw3181_3871, Sputw3181_3875; formate dehydrogenase iron-sulfur subunit: Sputw3181_3872, Sputw3181_3876; formate dehydrogenase subunit gamma: Sputw3181_3877, Sputw3181_3873.
* Glycolate <=> Glyoxylate. Glycolate + NAD+ <=> Glyoxylate + NADH + H+ (R00717, EC 1.1.1.29). Catalysed by glycerate dehydrogenase: Sputw3181_3170.
* L-Glutamate => L-Glutamine. ATP + L-Glutamate + Ammonia <=> ADP + Orthophosphate + L-Glutamine (R00253, EC 6.3.1.2). Catalysed by glutamine synthetase: Sputw3181_0266, Sputw3181_3071.
* D-Glycerate <=> 2-Hydroxy-3-oxopropanoate. D-Glycerate + NAD+ <=> 2-Hydroxy-3-oxopropanoate + NADH + H+ (R01745, EC 1.1.1.60). Catalysed by 2-hydroxy-3-oxopropionate reductase: Sputw3181_2435.
* D-Glycerate <=> 2-Hydroxy-3-oxopropanoate. D-Glycerate + NADP+ <=> 2-Hydroxy-3-oxopropanoate + NADPH + H+ (R01747, EC 1.1.1.60). Catalysed by 2-hydroxy-3-oxopropionate reductase: Sputw3181_2435.
* D-Glycerate => 2-Phospho-D-glycerate. D-Glycerate + ATP <=> 2-Phospho-D-glycerate + ADP (R08572, EC 2.7.1.165). Catalysed by glycerate 2-kinase: Sputw3181_2631.
* Acetate => Acetyl-CoA. ATP + Acetate + CoA <=> AMP + Diphosphate + Acetyl-CoA (R00235, EC 6.2.1.1). Catalysed by acetyl-CoA synthetase: Sputw3181_1659.
* 4-Hydroxy-2-oxoglutarate <=> Pyruvate + Glyoxylate (R00470, EC 4.1.3.42). Catalysed by 2-dehydro-3-deoxyphosphogluconate aldolase / (4S)-4-hydroxy-2-oxoglutarate aldolase: Sputw3181_2139.
* N-Formylderivatives => Formate. 10-Formyltetrahydrofolate + H2O <=> Formate + Tetrahydrofolate (R00944, EC 3.5.1.10). Catalysed by formyltetrahydrofolate deformylase: Sputw3181_2760.

Modules complete in this genome:
* Glyoxylate cycle (M00012)
* Glycine cleavage system (M00621)
